1787.14 (emmamglass/ProbioticsAndWomensHealth): Arginine and proline metabolism
Organism: Mycobacterium szulgai
37 reactions and 65 genes.
The model file names no subsystems; reactions are grouped by the subsystem or pathway that their identifiers have in BiGG, VMH, KEGG or MetaCyc, so a group may be only a fragment of its pathway.
The model names genes by KEGG entries, such as simp:C6571_05115. These are probably homologs, not this organism's own genes.

- Creatinine + H2O ⇌ Creatine in the cytosol. Creatinine amidohydrolase (EC 3.5.2.10), encoded by simp:C6571_05115 or mtv:RVBD_0695.
- (R)-Lipoic acid + 5-Aminopentanoate ⇌ D-Proline + Dihydrolipoate in the cytosol. 5-Aminopentanoate:lipoate oxidoreductase (cyclizing) (EC 1.21.4.1), encoded by mli:MULP_03623 or mmi:MMAR_5250 or mavi:RC58_17490 or mpa:MAP_3576 or mmal:CKJ54_07795 or mid:MIP_02964 or mdu:MDUV_00200 or mkn:MKAN_08225.
- O2 + D-Proline → 1-Pyrroline-2-carboxylate + H2O2 in the cytosol. D-Proline:oxygen oxidoreductase (deaminating) (EC 1.4.3.3), encoded by mti:MRGA423_11870.
- 4-Guanidinobutanamide + H2O → 4-Guanidinobutanoate + NH3 in the cytosol. 4-Guanidinobutanamide amidohydrolase (EC 3.5.1.4), encoded by mcx:BN42_50035 or mshg:MSG_04336 or mtu:Rv2363 or mkn:MKAN_06715 or mter:4434518_02591 or lagg:B0E33_10030 or mcx:BN42_40883 or mxe:MYXE_09750.
- N-Acetylputrescine + H2O + O2 → NH3 + H2O2 + N4-Acetylaminobutanal in the cytosol. N-Acetylputrescine:oxygen (EC 1.4.3.4), encoded by mhad:B586_07225 or mcx:BN42_41214 or mmae:MMARE11_32620.
- N4-Acetylaminobutanal + H2O + NAD ⇌ 4-Acetamidobutanoate + NADH + 2 H+ in the cytosol. N4-Acetylaminobutanal:NAD+ oxidoreductase (EC 1.2.1.3), encoded by mit:OCO_12500 or mkn:MKAN_20970 or mkn:MKAN_05790 or bcep:APZ15_13655 or mkn:MKAN_11260 or mmal:CKJ54_04045 or mav:MAV_1275 or fal:FRAAL2896 or myv:G155_01255 or mhad:B586_01640 or mav:MAV_4946.
- Allophanate + H2O + 3 H+ → 2 CO2 + 2 NH3 in the cytosol. Urea-1-carboxylate amidohydrolase (EC 3.5.1.54), encoded by ndp:E2C04_14660 or acb:A1S_1269.
- Spermine + H2O + O2 → Spermidine + H2O2 + 3-Aminopropanal in the cytosol. AtPAO1 (EC 1.5.3.16, 1.5.3.17), encoded by mmae:MMARE11_13540.
- H2O + O2 + Spermidine → H2O2 + Putrescine + 3-Aminopropanal in the cytosol. Polyamine:Oxygen Oxidoreductase (3-Aminopropanal Or 3-Acetamidopropanal-Forming) (EC 1.5.3.17), encoded by mmae:MMARE11_13540.
- Putrescine + Pyruvate ⇌ L-Alanine + 4-Aminobutanal in the cytosol. putrescine:pyruvate aminotransferase (EC 2.6.1.-, 2.6.1.113, 2.6.1.29), encoded by rca:Rcas_1032.
- 4-Aminobutanal + H2O + NADP ⇌ GABA + NADPH + 2 H+ in the cytosol. 4-Aminobutyraldehyde:NAD+ oxidoreductase (EC 1.2.1.3), encoded by mit:OCO_12500 or mkn:MKAN_20970 or mkn:MKAN_05790 or bcep:APZ15_13655 or mkn:MKAN_11260 or mmal:CKJ54_04045 or mav:MAV_1275 or fal:FRAAL2896 or myv:G155_01255 or mhad:B586_01640 or mav:MAV_4946.
- H2O + NAD + 4-Aminobutanal ⇌ NADH + 2 H+ + GABA in the cytosol. 1-pyrroline dehydrogenase (EC 1.2.1.-, 1.2.1.19, 1.2.1.3), encoded by mit:OCO_12500 or mkn:MKAN_20970 or mkn:MKAN_05790 or bcep:APZ15_13655 or mkn:MKAN_11260 or mmal:CKJ54_04045 or mav:MAV_1275 or fal:FRAAL2896 or myv:G155_01255 or mhad:B586_01640 or mav:MAV_4946.
- 4-Hydroxy-L-glutamate + NADH + 2 H+ ⇌ L-4-Hydroxyglutamatesemialdehyde + H2O + NAD in the cytosol. L-erythro-4-Hydroxyglutamate:NAD+ oxidoreductase (EC 1.5.1.12, 1.5.99.8), encoded by mhad:B586_07530 or tim:GMBLW1_00390.
- cis-4-Hydroxy-D-proline + O2 → 1-Pyrroline-4-hydroxy-2-carboxylate + H2O2 + H+ in the cytosol. cis-4-Hydroxy-D-proline:oxygen oxidoreductase (deaminating) (EC 1.4.3.3), encoded by mti:MRGA423_11870.
- trans-4-Hydroxy-L-proline + NAD ⇌ 3-Hydroxy-L-1-pyrroline-5-carboxylate + NADH + 2 H+ in the cytosol. HPROa (EC 1.5.1.2), encoded by mcz:BN45_10552.
- NADP + trans-4-Hydroxy-L-proline ⇌ NADPH + 2 H+ + 3-Hydroxy-L-1-pyrroline-5-carboxylate in the cytosol. L-hydroxyproline dehydrogenase (NADP) (EC 1.5.1.2), encoded by mcz:BN45_10552.
- N-Acetylornithine + 2-Oxoglutarate ⇌ 2-Acetamido-5-oxopentanoate + L-Glutamate in the cytosol. 2-N-acetyl-L-ornithine:2-oxoglutarate 5-aminotransferase (EC 2.6.1.11), encoded by mmae:MMARE11_23880.
- Acetyl-CoA + L-Glutamate → N-Acetyl-L-glutamate + CoA + H+ in the cytosol. Amino-Acid N-Acetyltransferase (EC 2.3.1.1), encoded by mhad:B586_00195 or mtu:Rv2747 or mkn:MKAN_28190 or kal:KALB_932.
- ATP + N-Acetyl-L-glutamate ⇌ n-acetylglutamyl-phosphate + ADP in the cytosol. ACETYLGLUTKIN-RXN (EC 2.7.2.8), encoded by mkn:MKAN_28195.
- NADPH + H+ + n-acetylglutamyl-phosphate ⇌ NADP + Phosphate + 2-Acetamido-5-oxopentanoate in the cytosol. N-Acetyl-G-Glutamyl-Phosphate Reductase, Irreversible, Mitochondrial (EC 1.2.1.38), encoded by mmi:MMAR_2462.
- L-Glutamate + N-Acetylornithine ⇌ Ornithine + N-Acetyl-L-glutamate in the cytosol. 2-N-acetyl-L-ornithine:L-glutamate N-acetyltransferase (EC 2.3.1.35), encoded by mkn:MKAN_28190.
- Ornithine + H+ → CO2 + Putrescine in the cytosol. Ornithine Decarboxylase (EC 4.1.1.17), encoded by mfj:MFLOJ_36390 or magn:WV31_17780.
- Ornithine + Carbamoylphosphate → Citrulline + Phosphate + H+ in the cytosol. Carbamoyl-phosphate:L-ornithine carbamoyltransferase (EC 2.1.3.3), encoded by mmi:MMAR_2466.
- Ornithine → L-Proline + NH3 in the cytosol. L-Ornithine Ammonia-Lyase (Cyclizing; L-Proline-Forming) (EC 4.3.1.12), encoded by car:cauri_1343.
- L-Proline + NADP ⇌ NADPH + 2 H+ + 1-Pyrroline-5-carboxylate in the cytosol. 1-pyrroline-5-carboxylate reductase (EC 1.5.1.2), encoded by mcz:BN45_10552.
- NAD + L-Proline ⇌ NADH + 2 H+ + 1-Pyrroline-5-carboxylate in the cytosol. 1-pyrroline-5-carboxylate reductase (EC 1.5.1.2), encoded by mcz:BN45_10552.
- L-Proline → D-Proline in the cytosol. Proline Racemase (EC 5.1.1.4), encoded by hdi:HDIA_0807.
- L-Glutamate5-semialdehyde + H2O + NAD ⇌ NADH + L-Glutamate + 2 H+ in the cytosol. L-Glutamate 5-semialdehyde:NAD+ oxidoreductase (EC 1.2.1.88, 1.5.1.12), encoded by mhad:B586_07530 or tim:GMBLW1_00390.
- (2S,4R)-2-amino-4-hydroxypentanedioate + 2-Oxoglutarate ⇌ (2R)-2-hydroxy-4-oxopentanedioate + L-Glutamate in the cytosol. L-erythro-4-Hydroxyglutamate:2-oxoglutarate aminotransferase (EC 2.6.1.1, 2.6.1.23), encoded by dch:SY84_02730 or mkn:MKAN_04065.
- ATP + L-Glutamate ⇌ L-Glutamyl 5-phosphate + ADP in the cytosol. ATP-L-glutamate 5-phosphotransferase (EC 2.7.2.11), encoded by mmae:MMARE11_36710.
- NADPH + H+ + L-Glutamyl 5-phosphate → NADP + Phosphate + L-Glutamate5-semialdehyde in the cytosol. Glutamate-5-Semialdehyde Dehydrogenase, Glyoxysome (EC 1.2.1.41), encoded by mcz:BN45_50804.
- NH3 + 2,5-Dioxopentanoate → 1-Pyrroline-4-hydroxy-2-carboxylate + H2O + H+ in the cytosol. 1-Pyrroline-4-hydroxy-2-carboxylate aminohydrolase (decyclizing) (EC 3.5.4.22), encoded by pfq:QQ39_16055 or kbs:EPA93_43780.
- L-Arginine + H+ ⇌ Agmatine + CO2 in the cytosol. ARGDC (EC 4.1.1.19), encoded by mdx:BTO20_02765 or mkn:MKAN_26525 or mhad:B586_09710.
- H2O + Agmatine → Urea + Putrescine in the cytosol. Agmatinase (EC 3.5.3.11), encoded by mfj:MFLOJ_06120.
- gamma-L-Glutamylputrescine + H2O + O2 → gamma-glutamyl-gamma-butyraldehyde + NH3 + H2O2 in the cytosol. rxn05124 (EC 1.4.3.-, 1.4.3.M3), encoded by btt:HD73_0482.
- H2O + H+ + Creatinine ⇌ N-Methylhydantoin + NH3 in the cytosol. Creatinine iminohydrolase (EC 3.5.4.1, 3.5.4.21), encoded by sfa:Sfla_2548.
- H2O + L-Arginine → NH3 + Citrulline in the cytosol. ARGININE-DEIMINASE-RXN (EC 3.5.3.6), encoded by mcx:BN42_20824.

Genes: simp:C6571_05115, mtv:RVBD_0695, mit:OCO_12500, mkn:MKAN_20970, mkn:MKAN_05790, bcep:APZ15_13655, mkn:MKAN_11260, mmal:CKJ54_04045, mav:MAV_1275, fal:FRAAL2896, myv:G155_01255, mhad:B586_01640, mav:MAV_4946, rca:Rcas_1032, mhad:B586_00195, mtu:Rv2747, mkn:MKAN_28190, kal:KALB_932, mli:MULP_03623, mmi:MMAR_5250, mavi:RC58_17490, mpa:MAP_3576, mmal:CKJ54_07795, mid:MIP_02964, mdu:MDUV_00200, mkn:MKAN_08225, mkn:MKAN_28195, mcx:BN42_50035, mshg:MSG_04336, mtu:Rv2363, mkn:MKAN_06715, mter:4434518_02591, lagg:B0E33_10030, mcx:BN42_40883, mxe:MYXE_09750, mfj:MFLOJ_36390, magn:WV31_17780, mhad:B586_07225, mcx:BN42_41214, mmae:MMARE11_32620, ndp:E2C04_14660, acb:A1S_1269, mmae:MMARE11_13540, mhad:B586_07530, tim:GMBLW1_00390, mti:MRGA423_11870, mcz:BN45_10552, mmae:MMARE11_23880, pfq:QQ39_16055, kbs:EPA93_43780, mdx:BTO20_02765, mkn:MKAN_26525, mhad:B586_09710, dch:SY84_02730, mkn:MKAN_04065, mmae:MMARE11_36710, hdi:HDIA_0807, mmi:MMAR_2466, mcz:BN45_50804, car:cauri_1343, mmi:MMAR_2462, btt:HD73_0482, sfa:Sfla_2548, mcx:BN42_20824, mfj:MFLOJ_06120